Organism: Escherichia coli (strain B / BL21-DE3)
Category: Metabolite Pathway / Metabolic

## Description
Phospholipids are membrane components in E. coli. The major phospholipids of E. coli are phosphatidylethanolamine, phosphatidylglycerol, and cardiolipin. All phospholipids contain sn-glycerol-3-phosphate esterified with fatty acids at the sn-1 and sn-2 positions. The reaction starts from a glycerone phosphate (dihydroxyacetone phosphate) produced in glycolysis. The glycerone phosphate is transformed into an sn-glycerol 3-phosphate (glycerol 3 phosphate) by NADPH-driven glycerol-3-phosphate dehydrogenase. sn-Glycerol 3-phosphate is transformed to a 1-acyl-sn-glycerol 3-phosphate (lysophosphatidic acid). This can be achieved by an sn-glycerol-3-phosphate acyltransferase that interacts either with a long-chain acyl-CoA or with an acyl-[acp]. The 1-acyl-sn-glycerol 3-phosphate is transformed into a 1,2-diacyl-sn-glycerol 3-phosphate (phosphatidic acid) through a 1-acylglycerol-3-phosphate O-acyltransferase. This compound is then converted into a CPD-diacylglycerol through a CTP phosphatidate cytididyltransferase. CPD-diacylglycerol can be transformed either into an L-1-phosphatidylserine or an L-1-phosphatidylglycerol-phosphate through a phosphatidylserine synthase or a phosphatidylglycerophosphate synthase, respectively. The L-1-phosphatidylserine transforms into L-1-phosphatidylethanolamine through a phosphatidylserine decarboxylase. On the other hand, L-1-phosphatidylglycerol-phosphate gets transformed into an L-1-phosphatidyl-glycerol through a phosphatidylglycerophosphatase. These 2 products combine to produce a cardiolipin and an ethanolamine. The L-1 phosphatidyl-glycerol can also interact with cardiolipin synthase resulting in a glycerol and a cardiolipin.

## References
PMID 8041620, PMID 9278503, PMID 16738553, PMID 10074094, PMID 6251087, PMID 6997313, PMID 1557036, PMID 2995358, PMID 2002065, PMID 9205837, PMID 3042771, PMID 7610040, PMID 3003065, PMID 8195097, PMID 9097040, PMID 2846511, PMID 8940025

Pathway: Phospholipid Biosynthesis CL(10:0/12:0/10:0/12:0) (SMP0561916)